blankName (saracardoso/Metabolic_Models): Vitamin E metabolism
Organism: Homo sapiens
45 reactions and 55 genes.

1. MAR06426, EC 1.14.13.30
   alpha-tocotrienol + H+ + NADPH + O2 → 13-hydroxy-alpha-tocotrienol + H2O + NADP+  (cytosol)
   Genes: CYP4F11 or CYP4F22 or CYP4F2 or CYP4F8 or CYP4F3
   Evidence: PMID 11997390, 10191290, 12368403, 11997390, 10191290, 12368403

2. MAR06428, EC 1.14.13.30
   13-hydroxy-alpha-tocotrienol + H+ + 2 NADPH + 2 O2 → 13-carboxy-alpha-tocotrienol + 3 H2O + 2 NADP+  (cytosol)
   Genes: CYP4F11 or CYP4F22 or CYP4F2 or CYP4F8 or CYP4F3
   Evidence: PMID 10191290, 11997390, 12368403, 11997390, 12368403, 10191290

3. MAR06427, EC 1.14.13.30
   alpha-tocotrienol + H+ + NADPH + O2 → 13-hydroxy-alpha-tocotrienol + H2O + NADP+  (endoplasmic reticulum)
   Genes: CYP4F11 or CYP4F22 or CYP4F2 or CYP4F8 or CYP4F3
   Evidence: PMID 11997390, 10191290, 12368403, 11997390, 10191290, 12368403 Closed in the default model.

4. MAR06429, EC 1.14.13.30
   13-hydroxy-alpha-tocotrienol + H+ + 2 NADPH + 2 O2 → 13-carboxy-alpha-tocotrienol + 3 H2O + 2 NADP+  (endoplasmic reticulum)
   Genes: CYP4F11 or CYP4F22 or CYP4F2 or CYP4F8 or CYP4F3
   Evidence: PMID 10191290, 11997390, 12368403, 11997390, 12368403, 10191290 Closed in the default model.

5. MAR06432, EC 1.1.1.35, 1.3.3.6, 2.3.1.154, 2.3.1.16, 3.1.2.2, 4.2.1.17, 5.1.99.4, 6.2.1.-
   13-carboxy-alpha-tocotrienol + ATP + CoA + 2 H2O + NAD+ → 11-carboxy-alpha-tocotrienol + AMP + 2 H+ + NADH + PPi + propanoyl-CoA  (mitochondria)
   Genes: ACAA1 or HSD17B10 or HADHA or ACOX3 or ACOT7 or ACOT8 or ACOT2 or ECHS1 or SLC27A1 or HSD17B4 or BAAT or HADHB or HADH or SLC27A2 or SLC27A3 or AASDH or ACOX1 or ACSF2 or SLC27A4 or ACAA2 or ACSF3 or ACOT4 or ACOT1 or AMACR

6. MAR06433, EC 1.1.1.35, 1.3.1.34, 1.3.3.6, 2.3.1.16, 3.1.2.2, 3.1.2.27, 4.2.1.17, 5.1.99.4, 5.3.3.8, 6.2.1.-
   11-carboxy-alpha-tocotrienol + ATP + CoA + 2 H2O + NAD+ + O2 → 9-carboxy-alpha-tocotrienol + acetyl-CoA + AMP + 2 H+ + H2O2 + NADH + PPi  (mitochondria)
   Genes: ACAA1 or HSD17B10 or HADHA or ACOX3 or ACOT7 or ACOT8 or DECR1 or ACOT2 or ECHS1 or SLC27A1 or HSD17B4 or BAAT or HADHB or HADH or SLC27A2 or SLC27A3 or AASDH or ACOX1 or ACSF2 or SLC27A4 or ACAA2 or ECI1 or ACSF3 or ACOT4 or ACOT1 or ECI2 or AMACR or DECR2

7. MAR06434
   9-carboxy-alpha-tocotrienol + ATP + CoA + 2 H2O + NAD+ → 7-carboxy-alpha-tocotrienol + AMP + 2 H+ + NADH + PPi + propanoyl-CoA  (mitochondria)

8. MAR06435, EC 1.1.1.35, 1.3.1.34, 1.3.3.6, 2.3.1.16, 3.1.2.2, 3.1.2.27, 4.2.1.17, 5.1.99.4, 5.3.3.8, 6.2.1.-
   7-carboxy-alpha-tocotrienol + ATP + CoA + 2 H2O + O2 → 5-carboxy-alpha-chromanol + acetyl-CoA + AMP + H+ + H2O2 + PPi  (mitochondria)
   Genes: ACAA1 or HSD17B10 or HADHA or ACOX3 or ACOT7 or ACOT8 or DECR1 or ACOT2 or ECHS1 or SLC27A1 or HSD17B4 or BAAT or HADHB or HADH or SLC27A2 or SLC27A3 or AASDH or ACOX1 or ACSF2 or SLC27A4 or ACAA2 or ECI1 or ACSF3 or ACOT4 or ACOT1 or ECI2 or AMACR or DECR2

9. MAR06436, EC 1.1.1.35, 1.3.3.6, 2.3.1.154, 2.3.1.16, 3.1.2.2, 4.2.1.17, 5.1.99.4, 6.2.1.-
   5-carboxy-alpha-chromanol + ATP + CoA + 2 H2O + NAD+ + O2 → 3-carboxy-alpha-chromanol + AMP + 2 H+ + H2O2 + NADH + PPi + propanoyl-CoA  (mitochondria)
   Genes: ACAA1 or HSD17B10 or HADHA or ACOX3 or ACOT7 or ACOT8 or ACOT2 or ECHS1 or SLC27A1 or HSD17B4 or BAAT or HADHB or HADH or SLC27A2 or SLC27A3 or AASDH or ACOX1 or ACSF2 or SLC27A4 or ACAA2 or ACSF3 or ACOT4 or ACOT1 or AMACR

10. MAR06441, EC 1.14.13.30
   gamma-tocotrienol + H+ + NADPH + O2 → 13-hydroxy-gamma-tocotrienol + H2O + NADP+  (cytosol)
   Genes: CYP4F11 or CYP4F22 or CYP4F2 or CYP4F8 or CYP4F3
   Evidence: PMID 11997390, 10191290, 12368403, 11997390, 10191290, 12368403 Closed in the default model.

11. MAR06443, EC 1.14.13.30
   13-hydroxy-gamma-tocotrienol + H+ + 2 NADPH + 2 O2 → 13-carboxy-gamma-tocotrienol + 3 H2O + 2 NADP+  (cytosol)
   Genes: CYP4F11 or CYP4F22 or CYP4F2 or CYP4F8 or CYP4F3
   Evidence: PMID 11997390, 10191290, 12368403, 11997390, 10191290, 12368403 Closed in the default model.

12. MAR06442, EC 1.14.13.30
   gamma-tocotrienol + H+ + NADPH + O2 → 13-hydroxy-gamma-tocotrienol + H2O + NADP+  (endoplasmic reticulum)
   Genes: CYP4F11 or CYP4F22 or CYP4F2 or CYP4F8 or CYP4F3
   Evidence: PMID 11997390, 10191290, 12368403, 11997390, 10191290, 12368403 Closed in the default model.

13. MAR06444, EC 1.14.13.30
   13-hydroxy-gamma-tocotrienol + H+ + 2 NADPH + 2 O2 → 13-carboxy-gamma-tocotrienol + 3 H2O + 2 NADP+  (endoplasmic reticulum)
   Genes: CYP4F11 or CYP4F22 or CYP4F2 or CYP4F8 or CYP4F3
   Evidence: PMID 11997390, 10191290, 12368403, 11997390, 10191290, 12368403 Closed in the default model.

14. MAR06447
   13-carboxy-gamma-tocotrienol + ATP + CoA + 2 H2O + NAD+ → 11-carboxy-gamma-tocotrienol + AMP + 2 H+ + NADH + PPi + propanoyl-CoA  (mitochondria) Closed in the default model.

15. MAR06448, EC 1.1.1.35, 1.3.1.34, 1.3.3.6, 2.3.1.16, 3.1.2.2, 3.1.2.27, 4.2.1.17, 5.1.99.4, 5.3.3.8, 6.2.1.-
   11-carboxy-gamma-tocotrienol + ATP + CoA + 2 H2O + NAD+ + O2 → 9-carboxy-gamma-tocotrienol + acetyl-CoA + AMP + 2 H+ + H2O2 + NADH + PPi  (mitochondria)
   Genes: ACAA1 or HSD17B10 or HADHA or ACOX3 or ACOT7 or ACOT8 or DECR1 or ACOT2 or ECHS1 or SLC27A1 or HSD17B4 or BAAT or HADHB or HADH or SLC27A2 or SLC27A3 or AASDH or ACOX1 or ACSF2 or SLC27A4 or ACAA2 or ECI1 or ACSF3 or ACOT4 or ACOT1 or ECI2 or AMACR or DECR2 Closed in the default model.

16. MAR06450, EC 1.1.1.35, 1.3.3.6, 2.3.1.154, 2.3.1.16, 3.1.2.2, 4.2.1.17, 5.1.99.4, 6.2.1.-
   9-carboxy-gamma-tocotrienol + ATP + CoA + 2 H2O + NAD+ → 7-carboxy-gamma-tocotrienol + AMP + 2 H+ + NADH + PPi + propanoyl-CoA  (mitochondria)
   Genes: ACAA1 or HSD17B10 or HADHA or ACOX3 or ACOT7 or ACOT8 or ACOT2 or ECHS1 or SLC27A1 or HSD17B4 or BAAT or HADHB or HADH or SLC27A2 or SLC27A3 or AASDH or ACOX1 or ACSF2 or SLC27A4 or ACAA2 or ACSF3 or ACOT4 or ACOT1 or AMACR Closed in the default model.

17. MAR06451, EC 1.1.1.35, 1.3.1.34, 1.3.3.6, 2.3.1.16, 3.1.2.2, 3.1.2.27, 4.2.1.17, 5.1.99.4, 5.3.3.8, 6.2.1.-
   7-carboxy-gamma-tocotrienol + ATP + CoA + 2 H2O + O2 → 5-carboxy-gamma-chromanol + acetyl-CoA + AMP + H+ + H2O2 + PPi  (mitochondria)
   Genes: ACAA1 or HSD17B10 or HADHA or ACOX3 or ACOT7 or ACOT8 or DECR1 or ACOT2 or ECHS1 or SLC27A1 or HSD17B4 or BAAT or HADHB or HADH or SLC27A2 or SLC27A3 or AASDH or ACOX1 or ACSF2 or SLC27A4 or ACAA2 or ECI1 or ACSF3 or ACOT4 or ACOT1 or ECI2 or AMACR or DECR2 Closed in the default model.

18. MAR06453, EC 1.1.1.35, 1.3.3.6, 2.3.1.154, 2.3.1.16, 3.1.2.2, 4.2.1.17, 5.1.99.4, 6.2.1.-
   5-carboxy-gamma-chromanol + ATP + CoA + 2 H2O + NAD+ + O2 → AMP + gamma-carboxyethyl-hydroxychroman + 2 H+ + H2O2 + NADH + PPi + propanoyl-CoA  (mitochondria)
   Genes: ACAA1 or HSD17B10 or HADHA or ACOX3 or ACOT7 or ACOT8 or ACOT2 or ECHS1 or SLC27A1 or HSD17B4 or BAAT or HADHB or HADH or SLC27A2 or SLC27A3 or AASDH or ACOX1 or ACSF2 or SLC27A4 or ACAA2 or ACSF3 or ACOT4 or ACOT1 or AMACR

19. MAR06459
   5-nitro-gamma-tocopherol ⇌ gamma-tocopheroxyl-radical + nitrite  (cytosol)
   Evidence: PMID 11890747, 9789014

20. MAR06456
   gamma-tocopheroxyl-radical + H+ ⇌ gamma-tocopherol  (cytosol)
   Evidence: PMID 9789014

21. MAR06460
   5-nitro-gamma-tocopherol + H2O ⇌ gamma-tocopherol + H+ + peroxynitrite  (cytosol)
   Evidence: PMID 11890747

22. MAR06464, EC 1.14.13.30
   gamma-tocopherol + H+ + NADPH + O2 → 13-hydroxy-gamma-tocopherol + H2O + NADP+  (cytosol)
   Genes: CYP4F11 or CYP4F22 or CYP4F2 or CYP4F8 or CYP4F3
   Evidence: PMID 11997390

23. MAR06466, EC 1.14.13.30
   13-hydroxy-gamma-tocopherol + H+ + 2 NADPH + 2 O2 → 13-carboxy-gamma-tocopherol + 3 H2O + 2 NADP+  (cytosol)
   Genes: CYP4F11 or CYP4F22 or CYP4F2 or CYP4F8 or CYP4F3
   Evidence: PMID 11997390

24. RE3636C, EC 1.3.3.6
   gamma-tocopheroxyl-radical + H2O → 8alpha-hydroxy-gamma-tocopherone + H+  (cytosol)
   Evidence: PMID 10385606, 11722951, 9789014 Closed in the default model.

25. MAR06457
   8alpha-hydroxy-gamma-tocopherone → gamma-tocopheroxyl-radical + hydroxide  (cytosol)
   Evidence: PMID 10385606, 9789014, 11722951 Closed in the default model.

26. MAR06465, EC 1.14.13.30
   gamma-tocopherol + H+ + NADPH + O2 → 13-hydroxy-gamma-tocopherol + H2O + NADP+  (endoplasmic reticulum)
   Genes: CYP4F11 or CYP4F22 or CYP4F2 or CYP4F8 or CYP4F3
   Evidence: PMID 11997390 Closed in the default model.

27. MAR06467, EC 1.14.13.30
   13-hydroxy-gamma-tocopherol + H+ + 2 NADPH + 2 O2 → 13-carboxy-gamma-tocopherol + 3 H2O + 2 NADP+  (endoplasmic reticulum)
   Genes: CYP4F11 or CYP4F22 or CYP4F2 or CYP4F8 or CYP4F3
   Evidence: PMID 11997390 Closed in the default model.

28. MAR06470
   13-carboxy-gamma-tocopherol + ATP + CoA + 2 H2O + NAD+ + O2 → 11-carboxy-gamma-chromanol + AMP + 2 H+ + H2O2 + NADH + PPi + propanoyl-CoA  (mitochondria)

29. MAR06471, EC 1.1.1.35, 1.3.3.6, 2.3.1.154, 2.3.1.16, 3.1.2.2, 4.2.1.17, 5.1.99.4, 6.2.1.-
   11-carboxy-gamma-chromanol + ATP + CoA + 2 H2O + NAD+ + O2 → 9-carboxy-gamma-chromanol + acetyl-CoA + AMP + 2 H+ + H2O2 + NADH + PPi  (mitochondria)
   Genes: ACAA1 or HSD17B10 or HADHA or ACOX3 or ACOT7 or ACOT8 or ACOT2 or ECHS1 or SLC27A1 or HSD17B4 or BAAT or HADHB or HADH or SLC27A2 or SLC27A3 or AASDH or ACOX1 or ACSF2 or SLC27A4 or ACAA2 or ACSF3 or ACOT4 or ACOT1 or AMACR

30. MAR06472, EC 1.1.1.35, 1.3.3.6, 2.3.1.154, 2.3.1.16, 3.1.2.2, 4.2.1.17, 5.1.99.4, 6.2.1.-
   9-carboxy-gamma-chromanol + ATP + CoA + 2 H2O + NAD+ + O2 → 7-carboxy-gamma-chromanol + AMP + 2 H+ + H2O2 + NADH + PPi + propanoyl-CoA  (mitochondria)
   Genes: ACAA1 or HSD17B10 or HADHA or ACOX3 or ACOT7 or ACOT8 or ACOT2 or ECHS1 or SLC27A1 or HSD17B4 or BAAT or HADHB or HADH or SLC27A2 or SLC27A3 or AASDH or ACOX1 or ACSF2 or SLC27A4 or ACAA2 or ACSF3 or ACOT4 or ACOT1 or AMACR

31. MAR06473, EC 1.1.1.35, 1.3.3.6, 2.3.1.154, 2.3.1.16, 3.1.2.2, 4.2.1.17, 5.1.99.4, 6.2.1.-
   7-carboxy-gamma-chromanol + ATP + CoA + 2 H2O + NAD+ + O2 → 5-carboxy-gamma-chromanol + acetyl-CoA + AMP + 2 H+ + H2O2 + NADH + PPi  (mitochondria)
   Genes: ACAA1 or HSD17B10 or HADHA or ACOX3 or ACOT7 or ACOT8 or ACOT2 or ECHS1 or SLC27A1 or HSD17B4 or BAAT or HADHB or HADH or SLC27A2 or SLC27A3 or AASDH or ACOX1 or ACSF2 or SLC27A4 or ACAA2 or ACSF3 or ACOT4 or ACOT1 or AMACR

32. MAR06476, EC 1.14.13.30
   alpha-tocopherol + H+ + NADPH + O2 → 13-hydroxy-alpha-tocopherol + H2O + NADP+  (cytosol)
   Genes: CYP4F11 or CYP4F22 or CYP4F2 or CYP4F8 or CYP4F3
   Evidence: PMID 11997390

33. MAR06478, EC 1.14.13.30
   13-hydroxy-alpha-tocopherol + H+ + 2 NADPH + 2 O2 → 13-carboxy-alpha-tocopherol + 3 H2O + 2 NADP+  (cytosol)
   Genes: CYP4F11 or CYP4F22 or CYP4F2 or CYP4F8 or CYP4F3
   Evidence: PMID 11997390

34. MAR06500
   alpha-tocopheryl hydroquinone [cytosol] + ubiquinone [mitochondria] → alpha-tocopheryl quinone [cytosol] + ubiquinol [mitochondria]
   Evidence: PMID 9223282, 9223282 Closed in the default model.

35. MAR06477, EC 1.14.13.30
   alpha-tocopherol + H+ + NADPH + O2 → 13-hydroxy-alpha-tocopherol + H2O + NADP+  (endoplasmic reticulum)
   Genes: CYP4F11 or CYP4F22 or CYP4F2 or CYP4F8 or CYP4F3
   Evidence: PMID 11997390 Closed in the default model.

36. MAR06479, EC 1.14.13.30
   13-hydroxy-alpha-tocopherol + H+ + 2 NADPH + 2 O2 → 13-carboxy-alpha-tocopherol + 3 H2O + 2 NADP+  (endoplasmic reticulum)
   Genes: CYP4F11 or CYP4F22 or CYP4F2 or CYP4F8 or CYP4F3
   Evidence: PMID 11997390 Closed in the default model.

37. MAR06482
   13-carboxy-alpha-tocopherol + ATP + CoA + 2 H2O + NAD+ + O2 → 11-carboxy-alpha-chromanol + AMP + 2 H+ + H2O2 + NADH + PPi + propanoyl-CoA  (mitochondria)

38. MAR06484, EC 1.1.1.35, 1.3.3.6, 2.3.1.154, 2.3.1.16, 3.1.2.2, 4.2.1.17, 5.1.99.4, 6.2.1.-
   11-carboxy-alpha-chromanol + ATP + CoA + 2 H2O + NAD+ + O2 → 9-carboxy-alpha-chromanol + acetyl-CoA + AMP + 2 H+ + H2O2 + NADH + PPi  (mitochondria)
   Genes: ACAA1 or HSD17B10 or HADHA or ACOX3 or ACOT7 or ACOT8 or ACOT2 or ECHS1 or SLC27A1 or HSD17B4 or BAAT or HADHB or HADH or SLC27A2 or SLC27A3 or AASDH or ACOX1 or ACSF2 or SLC27A4 or ACAA2 or ACSF3 or ACOT4 or ACOT1 or AMACR

39. MAR06486, EC 1.1.1.35, 1.3.3.6, 2.3.1.154, 2.3.1.16, 3.1.2.2, 4.2.1.17, 5.1.99.4, 6.2.1.-
   9-carboxy-alpha-chromanol + ATP + CoA + 2 H2O + NAD+ + O2 → 7-carboxy-alpha-chromanol + AMP + 2 H+ + H2O2 + NADH + PPi + propanoyl-CoA  (mitochondria)
   Genes: ACAA1 or HSD17B10 or HADHA or ACOX3 or ACOT7 or ACOT8 or ACOT2 or ECHS1 or SLC27A1 or HSD17B4 or BAAT or HADHB or HADH or SLC27A2 or SLC27A3 or AASDH or ACOX1 or ACSF2 or SLC27A4 or ACAA2 or ACSF3 or ACOT4 or ACOT1 or AMACR

40. MAR06488
   7-carboxy-alpha-chromanol + ATP + CoA + 2 H2O + NAD+ + O2 → 5-carboxy-alpha-chromanol + acetyl-CoA + AMP + 2 H+ + H2O2 + NADH + PPi  (mitochondria)

41. RE2327C, EC 1.14.99.10
   alpha-tocopheryl hydroquinone + ubiquinone → alpha-tocopheryl quinone + ubiquinol  (cytosol)
   Evidence: PMID 9223282 Closed in the default model.

42. MAR06490, EC 2.4.1.17
   gamma-carboxyethyl-hydroxychroman + UDP-glucuronate → gamma-CEHC-glucuronide + UDP  (cytosol)
   Genes: UGT2B10 or UGT2A3 or UGT2B28 or UGT3A1 or UGT2B4 or UGT1A6 or UGT3A2 or UGT2B7 or UGT2A1 or UGT2B15 or UGT2B17 or UGT2B11 or UGT1A5 or UGT1A9 or UGT1A1 or UGT1A8 or UGT1A10 or UGT1A3 or UGT1A7 or UGT1A4
   Evidence: PMID 10191290 Closed in the default model.

43. MAR06492, EC 3.2.1.31
   gamma-CEHC-glucuronide + H2O ⇌ gamma-carboxyethyl-hydroxychroman + glucuronate + H+  (cytosol)
   Genes: KL or GUSB
   Evidence: PMID 10191290, 10191290

44. MAR06495, EC 2.4.1.17
   3-carboxy-alpha-chromanol + UDP-glucuronate → alpha-CEHC-glucuronide + UDP  (cytosol)
   Genes: UGT2B10 or UGT2A3 or UGT2B28 or UGT3A1 or UGT2B4 or UGT1A6 or UGT3A2 or UGT2B7 or UGT2A1 or UGT2B15 or UGT2B17 or UGT2B11 or UGT1A5 or UGT1A9 or UGT1A1 or UGT1A8 or UGT1A10 or UGT1A3 or UGT1A7 or UGT1A4
   Evidence: PMID 10191290 Closed in the default model.

45. MAR06496, EC 3.2.1.31
   alpha-CEHC-glucuronide + H2O → 3-carboxy-alpha-chromanol + glucuronate + H+  (cytosol)
   Genes: KL or GUSB
   Evidence: PMID 10191290, 11818531, 11087858, 10690708 Closed in the default model.